mitoMAP (BondonMickael/M_xanthus-E_coli-Predation): Cysteine degradation II
Organism: Mus musculus
7 reactions and 7 genes.

reaction | equation | compartment | EC | gene rule | PMID
CYSTA L-Cysteine + 2-Oxoglutarate --> Mercaptopyruvate + Glutamate | 2-Oxoglutarate + L-Cysteine <=> L-Glutamate + Mercaptopyruvate | cytosol | 2.6.1.1 | Got1 or ENSG00000120053 | -
MCPST Hydrogen cyanide + Mercaptopyruvate --> Thiocyanate + Pyruvate | Cyanide ion + Mercaptopyruvate => H + Pyruvate + Thiocyanate | cytosol | 2.8.1.2 | Got2 or ENSG00000128309 | -
r0595B mitoMap Mercaptopyruvate + Sulfite --> Thiosulfate + Pyruvate | H + Sulfite + Mercaptopyruvate => Pyruvate + Thiosulfate | cytosol | 2.8.1.2 | Mpst or ENSG00000128309 | -
MCLOR 3-Mercaptolactate + NAD+ --> Mercaptopyruvate + NADH + H+ | NAD + 3-Mercaptolactate <=> H + NADH + Mercaptopyruvate | cytosol | 1.1.1.27 | Ldhb or ENSG00000111716 | -
CYSTAm L-Cysteine + 2-Oxoglutarate --> Mercaptopyruvate + Glutamate | 2-Oxoglutarate + L-Cysteine <=> L-Glutamate + Mercaptopyruvate | mitochondrion | 2.6.1.1 | Got2 | -
MCPSTm mitoMap Hydrogen cyanide + Mercaptopyruvate --> Thiocyanate + Pyruvate | Cyanide ion + Mercaptopyruvate => H + Pyruvate + Thiocyanate | mitochondrion | 2.8.1.2 | Mpst or ENSG00000128309 | -
r0595m mitoMap Mercaptopyruvate + Sulfite --> Thiosulfate + Pyruvate | H + Sulfite + Mercaptopyruvate => Pyruvate + Thiosulfate | mitochondrion | 2.8.1.2 | Mpst or ENSG00000128309 | -

Genes: Got1, ENSG00000120053, Got2, ENSG00000128309, Mpst, Ldhb, ENSG00000111716